AGORA2 Escherichia coli ONT H33 str C48 93: Tetrahydrobiopterin metabolism
Organism: Escherichia coli ONT H33 str C48 93
3 reactions and 2 genes.

reaction | equation | compartment | EC | gene rule | PMID
6, 7-Dihydropteridine Reductase | 6,7-dihydrobiopterin + H+ + NADH -> NAD+ + 5,6,7,8-tetrahydrobiopterin | cytosol | 1.5.1.34 | C4893_RS16145 | -
GTP Cyclohydrolase I | GTP + H2O -> 7,8-dihydroneopterin 3-triphosphate(4-) + Formate + H+ | cytosol | 3.5.4.16 | 1090930.3.2237_1.peg | -
NADPH:6, 7-Dihydropteridine Oxidoreductase Ec:1.5.1.34 | 6,7-dihydrobiopterin + H+ + NADPH -> NADP+ + 5,6,7,8-tetrahydrobiopterin | cytosol | - | C4893_RS16145 | -

Genes: C4893_RS16145, 1090930.3.2237_1.peg